Pathway: Folate biosynthesis - Carnobacterium sp. PL17GRE32
KEGG pathway carn00790
Organism: Carnobacterium sp. PL17GRE32 (Prokaryotes > Bacteria > Bacilli > Carnobacterium)
Derived from the reference map by orthology, which does not show that the pathway is active here.
Class: Metabolism > Metabolism of cofactors and vitamins

## Tetrahydrofolate biosynthesis, GTP => THF (module M00126, complete in this genome)
1) GTP => Formamidopyrimidine nucleoside triphosphate. GTP + H2O <=> Formamidopyrimidine nucleoside triphosphate (R00428, EC 3.5.4.16). Catalysed by GTP cyclohydrolase IA: folE (FPV25_04915).
2) Formamidopyrimidine nucleoside triphosphate => 2,5-Diaminopyrimidine nucleoside triphosphate. Formamidopyrimidine nucleoside triphosphate + H2O <=> 2,5-Diaminopyrimidine nucleoside triphosphate + Formate (R05046, EC 3.5.4.16). Catalysed by GTP cyclohydrolase IA: folE.
3) 2,5-Diaminopyrimidine nucleoside triphosphate <=> 2,5-Diamino-6-(5'-triphosphoryl-3',4'-trihydroxy-2'-oxopentyl)-amino-4-oxopyrimidine (R05048, EC 3.5.4.16). Catalysed by GTP cyclohydrolase IA: folE.
4) 2,5-Diamino-6-(5'-triphosphoryl-3',4'-trihydroxy-2'-oxopentyl)-amino-4-oxopyrimidine => 7,8-Dihydroneopterin 3'-triphosphate. 7,8-Dihydroneopterin 3'-triphosphate + H2O <=> 2,5-Diamino-6-(5'-triphosphoryl-3',4'-trihydroxy-2'-oxopentyl)-amino-4-oxopyrimidine (R04639, EC 3.5.4.16). Catalysed by GTP cyclohydrolase IA: folE.
5) 7,8-Dihydroneopterin 3'-triphosphate => Dihydroneopterin phosphate. Reaction R04638. No gene is listed for this step.
6) Dihydroneopterin phosphate => 7,8-Dihydroneopterin. Reaction R04621. No gene is listed for this step.
Alternative to steps 5-6: 7,8-Dihydroneopterin 3'-triphosphate => 7,8-Dihydroneopterin. 7,8-Dihydroneopterin 3'-triphosphate + 3 H2O <=> 7,8-Dihydroneopterin + 3 Orthophosphate (R04620, EC 3.1.3.1). Catalysed by alkaline phosphatase: FPV25_04955.
7) 7,8-Dihydroneopterin => 6-(Hydroxymethyl)-7,8-dihydropterin. 7,8-Dihydroneopterin <=> Glycolaldehyde + 6-(Hydroxymethyl)-7,8-dihydropterin (R03504, EC 4.1.2.25). Catalysed by 7,8-dihydroneopterin aldolase/epimerase/oxygenase: folB (FPV25_04905).
8) 6-(Hydroxymethyl)-7,8-dihydropterin => 6-Hydroxymethyl-7,8-dihydropterin diphosphate. ATP + 6-(Hydroxymethyl)-7,8-dihydropterin <=> AMP + 6-Hydroxymethyl-7,8-dihydropterin diphosphate (R03503, EC 2.7.6.3). Catalysed by 2-amino-4-hydroxy-6-hydroxymethyldihydropteridine diphosphokinase: folK (FPV25_04900).
9) From the product of step 7: 6-(Hydroxymethyl)-7,8-dihydropterin => Dihydropteroate. 6-(Hydroxymethyl)-7,8-dihydropterin + 4-Aminobenzoate <=> Dihydropteroate + H2O (R03066, EC 2.5.1.15). Catalysed by dihydropteroate synthase: folP (FPV25_04910).
10) From the product of step 8: 6-Hydroxymethyl-7,8-dihydropterin diphosphate => Dihydropteroate. 6-Hydroxymethyl-7,8-dihydropterin diphosphate + 4-Aminobenzoate <=> Diphosphate + Dihydropteroate (R03067, EC 2.5.1.15). Catalysed by dihydropteroate synthase: folP.
11) Dihydropteroate => Dihydrofolate. ATP + Dihydropteroate + L-Glutamate <=> ADP + Orthophosphate + Dihydrofolate (R02237, EC 6.3.2.12, 6.3.2.17). Catalysed by dihydrofolate synthase / folylpolyglutamate synthase: FPV25_04920, FPV25_07950.
12) Dihydrofolate <=> Tetrahydrofolate. Tetrahydrofolate + NAD+ <=> Dihydrofolate + NADH + H+ (R00936, EC 1.5.1.3). Catalysed by dihydrofolate reductase: FPV25_00695. Alternatively: Tetrahydrofolate + NADP+ <=> Dihydrofolate + NADPH + H+ (R00939, EC 1.5.1.3). Catalysed by dihydrofolate reductase: FPV25_00695.

## Further reactions
GTP => 2,5-Diamino-6-(5-phospho-D-ribosylamino)pyrimidin-4(3H)-one. GTP + 4 H2O <=> Formate + 2,5-Diamino-6-(5-phospho-D-ribosylamino)pyrimidin-4(3H)-one + 2 Orthophosphate (R00425, EC 3.5.4.25). Catalysed by 3,4-dihydroxy 2-butanone 4-phosphate synthase / GTP cyclohydrolase II: FPV25_06075.
7,8-Dihydroneopterin => 7,8-Dihydroxanthopterin. 7,8-Dihydroneopterin + Oxygen <=> 7,8-Dihydroxanthopterin + Formate + Glycolaldehyde (R11037, EC 1.13.11.81). Catalysed by 7,8-dihydroneopterin aldolase/epimerase/oxygenase: folB.
7,8-Dihydroneopterin <=> 7,8-Dihydromonapterin (R11073, EC 5.1.99.8). Catalysed by 7,8-dihydroneopterin aldolase/epimerase/oxygenase: folB.
Dihydrofolate <=> Folate. Dihydrofolate + NAD+ <=> Folate + NADH + H+ (R02235, EC 1.5.1.3). Catalysed by dihydrofolate reductase: FPV25_00695.
Folate => Tetrahydrofolate. Tetrahydrofolate + 2 NAD+ <=> Folate + 2 NADH + 2 H+ (R00937, EC 1.5.1.3). Catalysed by dihydrofolate reductase: FPV25_00695.
Tetrahydrofolate <=> THF-L-glutamate. ATP + Tetrahydrofolate + L-Glutamate <=> ADP + Orthophosphate + THF-L-glutamate (R00942, EC 6.3.2.17). Catalysed by dihydrofolate synthase / folylpolyglutamate synthase: FPV25_04920, FPV25_07950.
Folate => Tetrahydrofolate. Tetrahydrofolate + 2 NADP+ <=> Folate + 2 NADPH + 2 H+ (R00940, EC 1.5.1.3). Catalysed by dihydrofolate reductase: FPV25_00695.
Dihydrofolate <=> Folate. Dihydrofolate + NADP+ <=> Folate + NADPH + H+ (R02236, EC 1.5.1.3). Catalysed by dihydrofolate reductase: FPV25_00695.
7,8-Dihydrobiopterin => Tetrahydrobiopterin. Tetrahydrobiopterin + NADP+ <=> 7,8-Dihydrobiopterin + NADPH + H+ (R11765, EC 1.5.1.3). Catalysed by dihydrofolate reductase: FPV25_00695.
THF-polyglutamate <=> THF-polyglutamate. ATP + THF-polyglutamate(n) + L-Glutamate <=> ADP + Orthophosphate + THF-polyglutamate(n+1) (R04241, EC 6.3.2.17). Catalysed by dihydrofolate synthase / folylpolyglutamate synthase: FPV25_04920, FPV25_07950.

## Compounds on the reference map, across all species
GTP; Tetrahydrofolate; 5-Phospho-alpha-D-ribose 1-diphosphate; 4-Hydroxybenzoate; Chorismate; Glycolaldehyde; Dihydrobiopterin; Tetrahydrobiopterin; Dihydrofolate; Folate; 4-Aminobenzoate; Sepiapterin; Dihydropteroate; 5,6,7,8-Tetrahydromethanopterin; 6-(Hydroxymethyl)-7,8-dihydropterin; 2,5-Diamino-6-(5-phospho-D-ribosylamino)pyrimidin-4(3H)-one; Pyrimidodiazepine; 7,8-Dihydrobiopterin; THF-polyglutamate; 6-Pyruvoyltetrahydropterin; 6-Lactoyl-5,6,7,8-tetrahydropterin; 6-Hydroxymethyl-7,8-dihydropterin diphosphate; 7,8-Dihydroneopterin; 7,8-Dihydroneopterin 3'-triphosphate; Formamidopyrimidine nucleoside triphosphate; 2,5-Diaminopyrimidine nucleoside triphosphate; Molybdopterin; Dihydroneopterin phosphate; Neopterin; 7,8-Dihydromethanopterin; 2,5-Diamino-6-(5'-triphosphoryl-3',4'-trihydroxy-2'-oxopentyl)-amino-4-oxopyrimidine; Biopterin; THF-L-glutamate; 4-Amino-4-deoxychorismate; 4a-Hydroxytetrahydrobiopterin; 7-Cyano-7-carbaguanine; 7-Aminomethyl-7-carbaguanine; Molybdoenzyme molybdenum cofactor; Precursor Z; Tetrahydrosarcinapterin; Adenylated molybdopterin; Guanylyl molybdenum cofactor; 6-Carboxy-5,6,7,8-tetrahydropterin; 7-Carboxy-7-carbaguanine; L-threo-Tetrahydrobiopterin; 4-(beta-D-Ribofuranosyl)aniline 5'-phosphate; N-[(7,8-Dihydropterin-6-yl)methyl]-4-(beta-D-ribofuranosyl)aniline 5'-phosphate; 7,8-Dihydroneopterin 2'-phosphate; 7,8-Dihydroneopterin 2',3'-cyclic phosphate; 5,6,7,8-Tetrahydromonapterin; 7,8-Dihydromonapterin; 7,8-Dihydroxanthopterin; 7,8-Dihydromonapterin 3'-triphosphate; 4-(beta-D-Ribofuranosyl)phenol 5'-phosphate; (8S)-3',8-Cyclo-7,8-dihydroguanosine 5'-triphosphate; Cytidylyl molybdenum cofactor; Thio-molybdenum cofactor; 6-(1'-Hydroxy-2'-oxopropyl)-tetrahydropterin

## Modules complete in this genome
Tetrahydrofolate biosynthesis, GTP => THF (M00126)

## Related pathways
Purine metabolism; Benzoate degradation; Phenylalanine, tyrosine and tryptophan biosynthesis; One carbon pool by folate; Methane metabolism
